Chlorocyclohexane and chlorobenzene degradation in Prevotella intermedia ATCC 25611 = DSM 20706
Subsystem of 1122984.13 (emmamglass/PATHGENN), a genome-scale metabolic model of Prevotella intermedia ATCC 25611 = DSM 20706. It holds 5 reactions and 1 gene.
The model file names no subsystems; reactions are grouped by the subsystem or pathway that their identifiers have in BiGG, VMH, KEGG or MetaCyc, so a group may be only a fragment of its pathway.
The model names genes by KEGG entries, such as thc:TCCBUS3UF1_17280. These are probably homologs, not this organism's own genes.

- trans-4-Carboxymethylenebut-2-en-4-olide + H2O <-> Maleylacetate + H+ in the cytosol. 4-carboxymethylenebut-2-en-4-olide lactonohydrolase (EC 3.1.1.45), encoded by thc:TCCBUS3UF1_17280.
- 4-Carboxymethylenebut-2-en-4-olide + H2O <-> H+ + Maleylacetate in the cytosol. 4-Carboxymethylenebut-2-en-4-olide lactonohydrolase (EC 3.1.1.45), encoded by thc:TCCBUS3UF1_17280.
- 2,5-Dichloro-carboxymethylenebut-2-en-4-olide + H2O -> 2,5-Dichloro-4-oxohex-2-enedioate + H+ in the cytosol. 4-carboxymethylenebut-2-en-4-olide lactonohydrolase (EC 3.1.1.45), encoded by thc:TCCBUS3UF1_17280.
- 2,3,5-Trichlorodienelactone + H2O -> 2,3,5-Trichloromaleylacetate + H+ in the cytosol. 2,3,5-trichlorodienelactone lactonohydrolase (EC 3.1.1.45), encoded by thc:TCCBUS3UF1_17280.
- Protoanemonin + H2O <-> cis-Acetylacrylate + H+ in the cytosol. Protoanemonin lactonohydrolase (EC 3.1.1.45), encoded by thc:TCCBUS3UF1_17280.